One subsystem of Chryseobacterium_0 (cgj-tang/MAMBO_MCMC_run), a genome-scale metabolic model of an organism or community that the file does not name: 3 reactions and 7 genes.
The model file names no subsystems; reactions are grouped by the subsystem or pathway that their identifiers have in BiGG, VMH, KEGG or MetaCyc, so a group may be only a fragment of its pathway.

- H2O2 + 2 GSH -> 2 H2O + Oxidized glutathione in the cytosol_0. Glutathione:hydrogen-peroxide oxidoreductase (EC 1.11.1.9), encoded by kb|g.1984.peg.527.
- H2O + GSH <-> L-Glutamate + Cys-Gly in the cytosol_0. glutathione hydralase (periplasmic) (EC 2.3.2.2, 3.4.19.13), encoded by kb|g.1984.peg.2388.
- H2O + Cys-Gly <-> Glycine + L-Cysteine in the cytosol_0. membrane alanyl aminopeptidase (EC 3.4.11.1, 3.4.11.2, 3.4.11.23), encoded by (kb|g.1984.peg.2503) or (kb|g.1984.peg.840) or (kb|g.1984.peg.840) or ((kb|g.1984.peg.2793) or (kb|g.1984.peg.3481)) or (kb|g.1984.peg.989).

Genes: kb|g.1984.peg.2503, kb|g.1984.peg.840, kb|g.1984.peg.2793, kb|g.1984.peg.3481, kb|g.1984.peg.989, kb|g.1984.peg.527, kb|g.1984.peg.2388

Subsystem: Glutathione metabolism